764299.3 (emmamglass/ProbioticsAndWomensHealth): Lysine degradation
Organism: Streptococcus ictaluri 707-05
3 reactions and 4 genes.
The model file names no subsystems; reactions are grouped by the subsystem or pathway that their identifiers have in BiGG, VMH, KEGG or MetaCyc, so a group may be only a fragment of its pathway.
Identifiers like vcp:H9L18_06275 are KEGG genes, often of other species, which seem to stand in for this genome's matching genes.

reaction | equation | compartment | EC | gene rule | PMID
Butanoyl-CoA:acetoacetate CoA-transferase | Acetoacetate + Butyryl-CoA <=> Butyrate + Acetoacetyl-CoA | cytosol | 2.8.3.9 | vcp:H9L18_06275 or spm:spyM18_1646 | -
glutarate-semialdehyde:NAD+ oxidoreductase | 5-Oxopentanoate + H2O + NAD <=> Glutarate + NADH + 2 H+ | cytosol | 1.2.1.20 | sdq:SDSE167_1260 or sdq:SDSE167_1259 | -
L-2-Aminoadipate-6-semialdehyde:NADP+ 6-oxidoreductase | H2O + NADP + 2-Aminoadipate 6-semialdehyde <=> NADPH + 2 H+ + L-2-Aminoadipate | cytosol | 1.2.1.31 | - | -

Genes: vcp:H9L18_06275, spm:spyM18_1646, sdq:SDSE167_1260, sdq:SDSE167_1259